One subsystem of CG (cumbof/muODE), a genome-scale metabolic model of an organism or community that the file does not name: 47 reactions and 6 genes.

- H2O + Sucrose -> D-Glucose + D-Fructose in the cytosol. sucrose glucohydrolase (EC 3.2.1.26, 3.2.1.48), encoded by CP102272_1_2255 or CP102272_1_4183 or CP102272_1_5251.
- D-Glucose + ATP -> H+ + ADP + D-glucose-6-phosphate in the cytosol. ATP:D-glucose 6-phosphotransferase (EC 2.7.1.1, 2.7.1.2), encoded by CP102272_1_447.
- D-glucose-6-phosphate <-> D-fructose-6-phosphate in the cytosol. D-glucose-6-phosphate aldose-ketose-isomerase (EC 5.3.1.9), encoded by CP102272_1_1750 or CP102272_1_242.
- beta-D-Glucose 6-phosphate <-> D-fructose-6-phosphate in the cytosol. beta-D-Glucose 6-phosphate ketol-isomerase (EC 5.3.1.9), encoded by CP102272_1_1750 or CP102272_1_242.
- D-glucose-6-phosphate <-> beta-D-Glucose 6-phosphate in the cytosol. alpha-D-Glucose 6-phosphate ketol-isomerase (EC 5.3.1.9), encoded by CP102272_1_1750 or CP102272_1_242.
- D-Glucose + ITP -> H+ + D-glucose-6-phosphate + IDP in the cytosol. ITP:D-glucose 6-phosphotransferase (EC 2.7.1.1, 2.7.1.2), encoded by CP102272_1_447.
- D-Glucose + dATP -> H+ + D-glucose-6-phosphate + dADP in the cytosol. dATP:D-glucose 6-phosphotransferase (EC 2.7.1.1, 2.7.1.2), encoded by CP102272_1_447.
- ATP + D-Fructose -> H+ + ADP + D-fructose-6-phosphate in the cytosol. ATP:D-fructose 6-phosphotransferase (EC 2.7.1.4), encoded by CP102272_1_447.
- ITP + D-Fructose -> H+ + IDP + D-fructose-6-phosphate in the cytosol. ITP:D-fructose 6-phosphotransferase (EC 2.7.1.1, 2.7.1.2), encoded by CP102272_1_447.
- D-Fructose + dATP -> H+ + D-fructose-6-phosphate + dADP in the cytosol. dATP:D-fructose 6-phosphotransferase (EC 2.7.1.1, 2.7.1.2), encoded by CP102272_1_447.
- ATP + D-Fructose -> H+ + ADP + 6-O-phosphonato-beta-D-fructofuranose in the cytosol. ATP:D-fructose 6-phosphotransferase (EC 2.7.1.4), encoded by CP102272_1_447.
- 6-O-phosphonato-alpha-D-glucopyranose <-> 6-O-phosphonato-beta-D-fructofuranose in the cytosol. alpha-D-Glucose 6-phosphate ketol-isomerase (EC 5.3.1.9), encoded by CP102272_1_1750 or CP102272_1_242.
- ITP + D-Fructose -> H+ + IDP + 6-O-phosphonato-beta-D-fructofuranose in the cytosol. ITP:D-fructose 6-phosphotransferase (EC 2.7.1.1, 2.7.1.2), encoded by CP102272_1_447.
- D-Fructose + dATP -> H+ + dADP + 6-O-phosphonato-beta-D-fructofuranose in the cytosol. dATP:D-fructose 6-phosphotransferase (EC 2.7.1.1, 2.7.1.2), encoded by CP102272_1_447.
- ATP + D-Mannose -> H+ + ADP + D-mannose-6-phosphate in the cytosol. ATP:D-mannose 6-phosphotransferase (EC 2.7.1.1, 2.7.1.2), encoded by CP102272_1_447.
- ITP + D-Mannose -> H+ + IDP + D-mannose-6-phosphate in the cytosol. ITP:D-mannose 6-phosphotransferase (EC 2.7.1.1, 2.7.1.2), encoded by CP102272_1_447.
- dATP + D-Mannose -> H+ + D-mannose-6-phosphate + dADP in the cytosol. dATP:D-mannose 6-phosphotransferase (EC 2.7.1.1, 2.7.1.2), encoded by CP102272_1_447.
- beta-D-Glucose + ATP -> H+ + ADP + beta-D-Glucose 6-phosphate in the cytosol. ATP:beta-D-glucose 6-phosphotransferase (EC 2.7.1.1, 2.7.1.2), encoded by CP102272_1_447.
- ATP + GLUM -> H+ + ADP + D-Glucosamine phosphate in the cytosol. ATP:D-glucosamine 6-phosphotransferase (EC 2.7.1.1, 2.7.1.2), encoded by CP102272_1_447.
- ITP + GLUM -> H+ + IDP + D-Glucosamine phosphate in the cytosol. ITP:D-glucosamine 6-phosphotransferase (EC 2.7.1.1, 2.7.1.2), encoded by CP102272_1_447.
- dATP + GLUM -> H+ + D-Glucosamine phosphate + dADP in the cytosol. dATP:D-glucosamine 6-phosphotransferase (EC 2.7.1.1, 2.7.1.2), encoded by CP102272_1_447.
- H2O + Melitose -> D-Fructose + Melibiose in the cytosol. Raffinose fructohydrolase (EC 3.2.1.26, 3.2.1.48), encoded by CP102272_1_2255.
- ATP + D-Hexose -> ADP + D-Hexose 6-phosphate in the cytosol. ATP:D-hexose 6-phosphotransferase (EC 2.7.1.1, 2.7.1.2), encoded by CP102272_1_447.
- ITP + D-Hexose -> IDP + D-Hexose 6-phosphate in the cytosol. ITP:D-hexose 6-phosphotransferase (EC 2.7.1.1, 2.7.1.2), encoded by CP102272_1_447.
- dATP + D-Hexose -> dADP + D-Hexose 6-phosphate in the cytosol. dATP:D-hexose 6-phosphotransferase (EC 2.7.1.1, 2.7.1.2), encoded by CP102272_1_447.
- ATP + Sorbitol -> H+ + ADP + Sorbitol 6-phosphate in the cytosol. ATP:D-hexose 6-phosphotransferase (EC 2.7.1.1, 2.7.1.2), encoded by CP102272_1_447.
- ITP + Sorbitol -> H+ + IDP + Sorbitol 6-phosphate in the cytosol. ITP:D-hexose 6-phosphotransferase (EC 2.7.1.1, 2.7.1.2), encoded by CP102272_1_447.
- Sorbitol + dATP -> H+ + dADP + Sorbitol 6-phosphate in the cytosol. dATP:D-hexose 6-phosphotransferase (EC 2.7.1.1, 2.7.1.2), encoded by CP102272_1_447.
- H2O + Stachyose -> D-Fructose + Manninotriose in the cytosol. Stachyose fructohydrolase (EC 3.2.1.26, 3.2.1.48), encoded by CP102272_1_2255.
- H2O + 6-Phosphosucrose -> D-glucose-6-phosphate + D-Fructose in the cytosol. Sucrose 6-phosphate fructohydrolase (EC 3.2.1.26, 3.2.1.48), encoded by CP102272_1_2255.
- beta-D-Glucose + ITP -> H+ + IDP + beta-D-Glucose 6-phosphate in the cytosol. ITP:D-glucose 6-phosphotransferase (EC 2.7.1.1, 2.7.1.2), encoded by CP102272_1_447.
- H2O + Sucrose -> ALPHA-D-GLUCOSE + FRUCTOSE in the cytosol. sucrose alpha-glucohydrolase (EC 3.2.1.26, 3.2.1.48), encoded by CP102272_1_2255.
- ITP + ALPHA-D-GLUCOSE -> H+ + IDP + 6-O-phosphonato-alpha-D-glucopyranose in the cytosol. ITP:D-glucose 6-phosphotransferase (EC 2.7.1.1, 2.7.1.2), encoded by CP102272_1_447.
- dATP + ALPHA-D-GLUCOSE -> H+ + dADP + 6-O-phosphonato-alpha-D-glucopyranose in the cytosol. dATP:D-glucose 6-phosphotransferase (EC 2.7.1.1, 2.7.1.2), encoded by CP102272_1_447.
- ATP + ALPHA-D-GLUCOSE -> H+ + ADP + 6-O-phosphonato-alpha-D-glucopyranose in the cytosol. ATP:alpha-D-glucose 6-phosphotransferase (EC 2.7.1.1, 2.7.1.2), encoded by CP102272_1_447.
- ATP + FRUCTOSE -> H+ + ADP + 6-O-phosphonato-beta-D-fructofuranose in the cytosol. ATP:D-fructose 6-phosphotransferase (EC 2.7.1.4), encoded by CP102272_1_447.
- beta-D-Glucose + dATP -> H+ + dADP + beta-D-Glucose 6-phosphate in the cytosol. dATP:D-glucose 6-phosphotransferase (EC 2.7.1.1, 2.7.1.2), encoded by CP102272_1_447.
- ATP + ALPHA-D-MANNOSE -> H+ + ADP + D-mannose-6-phosphate in the cytosol. ATP:D-mannose 6-phosphotransferase (EC 2.7.1.1, 2.7.1.2), encoded by CP102272_1_447.
- ATP + beta-D-Mannose -> H+ + ADP + D-mannose-6-phosphate in the cytosol. ATP:D-mannose 6-phosphotransferase (EC 2.7.1.1, 2.7.1.2), encoded by CP102272_1_447.
- ITP + ALPHA-D-MANNOSE -> H+ + IDP + D-mannose-6-phosphate in the cytosol. ITP:D-mannose 6-phosphotransferase (EC 2.7.1.1, 2.7.1.2), encoded by CP102272_1_447.
- ITP + beta-D-Mannose -> H+ + IDP + D-mannose-6-phosphate in the cytosol. ITP:D-mannose 6-phosphotransferase (EC 2.7.1.1, 2.7.1.2), encoded by CP102272_1_447.
- dATP + ALPHA-D-MANNOSE -> H+ + D-mannose-6-phosphate + dADP in the cytosol. dATP:D-mannose 6-phosphotransferase (EC 2.7.1.1, 2.7.1.2), encoded by CP102272_1_447.
- dATP + beta-D-Mannose -> H+ + D-mannose-6-phosphate + dADP in the cytosol. dATP:D-mannose 6-phosphotransferase (EC 2.7.1.1, 2.7.1.2), encoded by CP102272_1_447.
- ATP + beta-D-Glucosamine -> H+ + ADP + D-Glucosamine phosphate in the cytosol. ATP:D-glucosamine 6-phosphotransferase (EC 2.7.1.1, 2.7.1.2), encoded by CP102272_1_447.
- ITP + beta-D-Glucosamine -> H+ + IDP + D-Glucosamine phosphate in the cytosol. ITP:D-glucosamine 6-phosphotransferase (EC 2.7.1.1, 2.7.1.2), encoded by CP102272_1_447.
- dATP + beta-D-Glucosamine -> H+ + D-Glucosamine phosphate + dADP in the cytosol. dATP:D-glucosamine 6-phosphotransferase (EC 2.7.1.1, 2.7.1.2), encoded by CP102272_1_447.
- H2O + 6-Phosphosucrose -> 6-O-phosphonato-alpha-D-glucopyranose + FRUCTOSE in the cytosol. R06102 (EC 3.2.1.26, 3.2.1.48), encoded by CP102272_1_2255.

Genes: CP102272_1_447, CP102272_1_1750, CP102272_1_242, CP102272_1_2255, CP102272_1_4183, CP102272_1_5251

Subsystem: sucrose degradation III (sucrose invertase)